Propanoate metabolism - Polaromonas sp. Pch-P
KEGG pathway poo00640
Organism: Polaromonas sp. Pch-P (Prokaryotes > Bacteria > Betaproteobacteria > Polaromonas)
The steps and any description are KEGG's general ones. This genome's genes are matched to them by orthology.
Class: Metabolism > Carbohydrate metabolism

[Propanoyl-CoA metabolism, propanoyl-CoA => succinyl-CoA (module M00741, partly present)]
1) Propanoyl-CoA => (S)-Methylmalonyl-CoA. ATP + Propanoyl-CoA + HCO3- <=> ADP + Orthophosphate + (S)-Methylmalonyl-CoA (R01859, EC 6.4.1.3). Catalysed by propionyl-CoA carboxylase alpha subunit: F7R28_11155; propionyl-CoA carboxylase beta subunit: F7R28_11145.
2) (S)-Methylmalonyl-CoA <=> (R)-Methylmalonyl-CoA. Reaction R02765. No gene is listed for this step.
3) (R)-Methylmalonyl-CoA <=> Succinyl-CoA (R00833, EC 5.4.99.2). Catalysed by methylmalonyl-CoA mutase: scpA (F7R28_11130).

[Further reactions]
Propanoyl-CoA <=> Propenoyl-CoA. Electron-transferring flavoprotein + Propanoyl-CoA <=> Reduced electron-transferring flavoprotein + Propenoyl-CoA (R04432, EC 1.3.8.1). Catalysed by butyryl-CoA dehydrogenase: F7R28_00175.
Propenoyl-CoA <=> 3-Hydroxypropionyl-CoA. 3-Hydroxypropionyl-CoA <=> Propenoyl-CoA + H2O (R03045, EC 4.2.1.17). Catalysed by enoyl-CoA hydratase: F7R28_06765; 3-hydroxyacyl-CoA dehydrogenase / enoyl-CoA hydratase / 3-hydroxybutyryl-CoA epimerase: F7R28_12675.
3-Oxopropanoate => Acetyl-CoA. 3-Oxopropanoate + CoA + NAD+ <=> Acetyl-CoA + CO2 + NADH + H+ (R00705, EC 1.2.1.18, 1.2.1.27). Catalysed by malonate-semialdehyde dehydrogenase (acetylating) / methylmalonate-semialdehyde dehydrogenase: mmsA (F7R28_05690).
3-Oxopropanoate => Acetyl-CoA. 3-Oxopropanoate + CoA + NADP+ <=> Acetyl-CoA + CO2 + NADPH + H+ (R00706, EC 1.2.1.18). Catalysed by malonate-semialdehyde dehydrogenase (acetylating) / methylmalonate-semialdehyde dehydrogenase: mmsA.
(Z)-But-2-ene-1,2,3-tricarboxylate <=> (2S,3R)-3-Hydroxybutane-1,2,3-tricarboxylate. (2S,3R)-3-Hydroxybutane-1,2,3-tricarboxylate <=> (Z)-But-2-ene-1,2,3-tricarboxylate + H2O (R04425, EC 4.2.1.99). Catalysed by aconitate hydratase 2 / 2-methylisocitrate dehydratase: F7R28_18200; aconitate hydratase A / 2-methylisocitrate dehydratase: acnA (F7R28_18145).
(2S,3R)-3-Hydroxybutane-1,2,3-tricarboxylate <=> Succinate. (2S,3R)-3-Hydroxybutane-1,2,3-tricarboxylate <=> Pyruvate + Succinate (R00409, EC 4.1.3.30). Catalysed by isocitrate/methylisocitrate lyase: aceA (F7R28_10865).
Propanoyl-CoA <=> Propionyladenylate. Propionyladenylate + CoA <=> AMP + Propanoyl-CoA (R00926, EC 6.2.1.1, 6.2.1.17). Catalysed by acetyl-CoA synthetase: F7R28_08510; propionyl-CoA synthetase: F7R28_12355.
Propionyladenylate <=> Propanoate. ATP + Propanoate <=> Diphosphate + Propionyladenylate (R01354, EC 6.2.1.1, 6.2.1.17). Catalysed by acetyl-CoA synthetase: F7R28_08510; propionyl-CoA synthetase: F7R28_12355.
Enzyme N6-(dihydrolipoyl)lysine => Enzyme N6-(lipoyl)lysine. Enzyme N6-(dihydrolipoyl)lysine + NAD+ <=> Enzyme N6-(lipoyl)lysine + NADH + H+ (R07618, EC 1.8.1.4). Catalysed by dihydrolipoyl dehydrogenase: lpdA (F7R28_12130), lpdA (F7R28_12460).
Propenoyl-CoA => Propanoyl-CoA. Propanoyl-CoA + NADP+ <=> Propenoyl-CoA + NADPH + H+ (R00919, EC 1.3.1.-). Catalysed by acrylyl-CoA reductase (NADPH): F7R28_12350.
3-Oxopropanoate <=> beta-Alanine. L-Alanine + 3-Oxopropanoate <=> Pyruvate + beta-Alanine (R00907, EC 2.6.1.18). Catalysed by beta-alanine--pyruvate transaminase: F7R28_04655.
Acetyl-CoA => Malonyl-CoA. ATP + Acetyl-CoA + HCO3- <=> ADP + Orthophosphate + Malonyl-CoA (R00742, EC 6.4.1.2). Catalysed by acetyl-CoA carboxylase, biotin carboxylase subunit: accC (F7R28_06655); acetyl-CoA carboxylase carboxyl transferase subunit alpha: F7R28_10525; acetyl-CoA carboxylase carboxyl transferase subunit beta: F7R28_18340; acetyl-CoA carboxylase biotin carboxyl carrier protein: F7R28_06650.
Malonyl-CoA => Acetyl-CoA. Malonyl-CoA <=> Acetyl-CoA + CO2 (R00233, EC 4.1.1.9). Catalysed by malonyl-CoA decarboxylase: F7R28_10810.
(S)-Methylmalonate semialdehyde => Propanoyl-CoA. (S)-Methylmalonate semialdehyde + CoA + NAD+ <=> Propanoyl-CoA + CO2 + NADH + H+ (R00935, EC 1.2.1.27). Catalysed by malonate-semialdehyde dehydrogenase (acetylating) / methylmalonate-semialdehyde dehydrogenase: mmsA.
Succinate <=> Succinyl-CoA. ATP + Succinate + CoA <=> ADP + Orthophosphate + Succinyl-CoA (R00405, EC 6.2.1.5). Catalysed by succinyl-CoA synthetase alpha subunit: sucD (F7R28_01800); succinyl-CoA synthetase beta subunit: sucC (F7R28_01805).
